One subsystem of AGORA2 Klebsiella pneumoniae subsp pneumoniae KPNIH22, a genome-scale metabolic model of Klebsiella pneumoniae subsp pneumoniae KPNIH22, version 2.01: 68 reactions and 59 genes.
Reactions are grouped by the subsystem they have in other AGORA2 strains.

1. Atrazine: acetone transferase
   2 Atrazine + O2 <=> 2 Acetone + 2 Deisopropylatrazine  (cytoplasm)
   Genes: WP_004151219.1

2. Deethylatrazine monooxygenase
   2 Deethylatrazine + O2 <=> 2 Acetone + 2 Deisopropyldeethylatrazine  (cytoplasm)
   Genes: WP_004151219.1

3. Deisopropylatrazine monooxygenase
   2 Deisopropylatrazine + O2 <=> 2 Acetaldehyde + 2 Deisopropyldeethylatrazine  (cytoplasm)
   Genes: WP_004151219.1

4. Atrazine: Deethylatrazine methyltransferase
   2 Atrazine + O2 <=> 2 Acetaldehyde + 2 Deethylatrazine  (cytoplasm)
   Genes: WP_004151219.1

5. fluoroacetaldehyde:L-threonine aldehydetransferase
   Fluoroacetaldehyde + L-threonine <=> 4-Fluoro-L-threonine + Acetaldehyde  (cytoplasm)
   Genes: WP_004149616.1

6. alcophosphamide:NAD+ oxidoreductase
   Aldophosphamide + proton + Nicotinamide adenine dinucleotide - reduced <=> Alcophosphamide + Nicotinamide adenine dinucleotide  (cytoplasm)
   Genes: KPNIH22_RS07095 or WP_002901258.1 or WP_004151585.1 or KPNIH22_RS21310 or WP_002886990.1 or WP_002901714.1 or KPNIH22_RS14205 or WP_002904422.1 or KPNIH22_RS13305 or WP_004151164.1 or KPNIH22_RS18025 or KPNIH22_RS15400 or KPNIH22_RS12455 or WP_004151427.1

7. 2-carboxybenzaldehyde dehydrogenase
   Water + Nicotinamide adenine dinucleotide + o-Formylbenzoic acid <=> 2 proton + Nicotinamide adenine dinucleotide - reduced + Phthalate  (cytoplasm)
   Genes: WP_002905425.1 or KPNIH22_RS12805 or WP_002920570.1 or WP_002913227.1 or KPNIH22_RS11055

8. 2-Hydroxy-6-oxo-6-(2-carboxyphenyl)-hexa-2,4-dienoate hydrolase
   2-Hydroxy-6-oxo-6-(2-carboxyphenyl)-hexa-2,4-dienoate + Water <=> proton + 2-Oxopent-4-enoate + Phthalate  (cytoplasm)
   Genes: KPNIH22_RS01990

9. 2-Hydroxy-6-oxo-(2-aminophenyl)-hexa-2,4-dienoate benzoylhydrolase
   2-Hydroxy-6-oxo-(2-aminophenyl)-hexa-2,4-dienoate + Water <=> anthranilate + proton + 2-Oxopent-4-enoate  (cytoplasm)
   Genes: KPNIH22_RS01990

10. 2-Hydroxy-6-oxo-octa-2,4-dienoate acylhydrolase
   2-Hydroxy-6-oxo-octa-2,4-dienoate + Water <=> proton + 2-Oxopent-4-enoate + Propionate  (cytoplasm)
   Genes: KPNIH22_RS01990

11. Cyclohexylamine:oxygen oxidoreductase (deaminating)
   Cyclohexylamine + Water + O2 => Cyclohexanone + Hydrogen peroxide + Ammonium  (cytoplasm)
   Genes: WP_004152217.1 or WP_002914076.1 or KPNIH22_RS07385

12. (1-Hydroxycyclohexan-1-yl)acetyl-CoA cyclohexanone-lyase
   (1-Hydroxycyclohexan-1-yl)acetyl-CoA <=> Acetyl-CoA + Cyclohexanone + proton  (cytoplasm)
   Genes: KPNIH22_RS12885 or WP_004151836.1

13. Cyclohexane Reductase (NADH)
   Cyclohexane + proton + Nicotinamide adenine dinucleotide - reduced + O2 => Cyclohexanol + Water + Nicotinamide adenine dinucleotide  (cytoplasm)
   Genes: WP_004151219.1

14. Chlorobenzene Reductase
   proton + Monochlorobenzene + Nicotinamide adenine dinucleotide - reduced + O2 => 3-Chloro-cis-1,2-dihydroxycyclohexa-3,5-diene + Nicotinamide adenine dinucleotide  (cytoplasm)
   Genes: KPNIH22_RS06650

15. cis-3-Chloro-2-propene-1-ol:NAD+ oxidoreductase
   cis-3-Chloro-2-propene-1-ol + Nicotinamide adenine dinucleotide <=> cis-3-Chloroallyl aldehyde + proton + Nicotinamide adenine dinucleotide - reduced  (cytoplasm)
   Genes: KPNIH22_RS14205 or WP_002886990.1 or WP_002901714.1 or KPNIH22_RS21310 or WP_004151585.1 or WP_002901258.1 or KPNIH22_RS07095 or WP_004151427.1 or KPNIH22_RS12455 or WP_004151164.1 or KPNIH22_RS15400 or KPNIH22_RS18025 or KPNIH22_RS13305 or WP_002904422.1

16. Cephalosporin-C acetylhdrolase
   Cephalosporin C + Water <=> Acetate + Deacetylcephalosporin C + proton  (cytoplasm)
   Genes: WP_002883417.1

17. 9H-carbazole,NADH:oxygen oxidoreductase (2,3-hydroxylating)
   Carbazole + proton + Nicotinamide adenine dinucleotide - reduced + O2 => 2-Aminobiphenyl-2,3-diol + Nicotinamide adenine dinucleotide  (cytoplasm)
   Genes: KPNIH22_RS06650

18. Dibenzo-p-dioxin Reductase
   Dibenzo-p-dioxin + Nicotinamide adenine dinucleotide - reduced + O2 => Nicotinamide adenine dinucleotide + 2,2,3-Trihydroxydiphenylether  (cytoplasm)
   Genes: KPNIH22_RS06650

19. Malonyl-CoA:3,4-dichloroaniline N-malonyltransferase
   3,4-Dichloroaniline + Malonyl-CoA <=> N-(3,4-Dichlorophenyl)-malonamate + Coenzyme A  (cytoplasm)
   Genes: KPNIH22_RS15555 or WP_002906551.1

20. 1,4-Dichlorobenzene Reductase
   1,4-Dichlorobenzene + proton + Nicotinamide adenine dinucleotide - reduced + O2 => 3,6-Dichloro-cis-1,2-dihydroxycyclohexa-3,5-diene + Nicotinamide adenine dinucleotide  (cytoplasm)
   Genes: KPNIH22_RS06650

21. Dichloromethane chloride-lyase (chloride-hydrolysing)
   Dichloromethane + Water <=> 2 Hydrochloric Acid + formaldehyde  (cytoplasm)
   Genes: KPNIH22_RS17150 or KPNIH22_RS07970 or WP_002883383.1

22. formaldehyde:NAD+ oxidoreductase (mycothiol-formylating)
   formaldehyde + Mycothiol + Nicotinamide adenine dinucleotide <=> proton + Nicotinamide adenine dinucleotide - reduced + S-Formylmycothiol  (cytoplasm)
   Genes: KPNIH22_RS11055 or KPNIH22_RS12805 or WP_002905425.1 or WP_002920570.1 or WP_002913227.1

23. 5,6-dihydro-5-fluorouracil amidohydrolase
   5,6-Dihydro-5-fluorouracil + Water <=> alpha-Fluoro-beta-ureidopropionic acid + proton  (cytoplasm)
   Genes: KPNIH22_RS27270 or KPNIH22_RS18180 or KPNIH22_RS03200 or KPNIH22_RS00485

24. Dibenzofuran Reductase
   Dibenzofuran + proton + Nicotinamide adenine dinucleotide - reduced + O2 => Nicotinamide adenine dinucleotide + 2,2,3-Trihydroxybiphenyl  (cytoplasm)
   Genes: KPNIH22_RS06650

25. 5-deoxy-5-fluorocytidine aminohydrolase
   5-Deoxy-5-fluorocytidine + Water + proton <=> 5-Deoxy-5-fluorouridine + Ammonium  (cytoplasm)
   Genes: KPNIH22_RS05250

26. 2,5-Dioxopiperazine amidohydrolase
   2,5-Dioxopiperazine + Water <=> Glycylglycine  (cytoplasm)
   Genes: WP_002904788.1

27. Ethylbenzene Reductase
   Ethylbenzene + proton + Nicotinamide adenine dinucleotide - reduced + O2 => cis-1,2-Dihydro-3-ethylcatechol + Nicotinamide adenine dinucleotide  (cytoplasm)
   Genes: KPNIH22_RS06650

28. Fluorobenzene Reductase: NADPH
   Fluorobenzene + proton + Nicotinamide adenine dinucleotide - reduced + O2 => 1-Fluorocyclohexadiene-cis,cis-1,2-diol + Nicotinamide adenine dinucleotide  (cytoplasm)
   Genes: KPNIH22_RS06650

29. Fluorobenzene Reductase: NADH
   Fluorobenzene + proton + Nicotinamide adenine dinucleotide - reduced + O2 => 4-Fluorocyclohexadiene-cis,cis-1,2-diol + Nicotinamide adenine dinucleotide  (cytoplasm)
   Genes: KPNIH22_RS06650

30. 4-formylbenzenesulfonate:NAD+ oxidoreductase
   4-Sulfobenzaldehyde + Water + Nicotinamide adenine dinucleotide <=> 4-Sulfobenzoate + 2 proton + Nicotinamide adenine dinucleotide - reduced  (cytoplasm)
   Genes: WP_004151217.1

31. ATP:5-fluorodeoxyuridine 5-phosphotransferase
   5-Fluorodeoxyuridine + ATP <=> 5-Fluorodeoxyuridine monophosphate + ADP  (cytoplasm)
   Genes: WP_002915158.1

32. fluorene,NADH:oxygen oxidoreductase
   Diphenylenemethane + proton + Nicotinamide adenine dinucleotide - reduced + O2 => Diphenylene carbinol + Water + Nicotinamide adenine dinucleotide  (cytoplasm)
   Genes: KPNIH22_RS06650

33. ATP:5-fluorouridine 5-phosphotransferase
   5-Fluorouridine + ATP <=> 5-Fluorouridine monophosphate + ADP  (cytoplasm)
   Genes: WP_004151082.1 or KPNIH22_RS26600

34. 5-fluorouridine monophosphate:diphosphate phospho-alpha-D-ribosyl-transferase
   5-Fluorouracil + proton + 5-Phospho-alpha-D-ribose 1-diphosphate <=> 5-Fluorouridine monophosphate + Diphosphate  (cytoplasm)
   Genes: WP_002913213.1 or KPNIH22_RS27670

35. ATP:guanidinoethyyl-methyl-phosphate phosphotransferase
   ATP + Guanidinoethyl methyl phosphate <=> ADP + proton + N-Phosphoguanidinoethyl methyl phosphate  (cytoplasm)
   Genes: KPNIH22_RS04445

36. 4-Hydroxybenzoylformate carboxy-lyase
   4-Hydroxybenzoylformate + proton <=> 4-Hydroxybenzaldehyde (iJN746) + Carbon dioxide  (cytoplasm)
   Genes: KPNIH22_RS10245 or KPNIH22_RS06660

37. Trichloroethanol:NAD+ Oxidoreductase, EC 1.1.1.1
   Chloral Hydrate + proton + Nicotinamide adenine dinucleotide - reduced => Trichloroethanol + Water + Nicotinamide adenine dinucleotide  (cytoplasm)
   Genes: KPNIH22_RS07095 or WP_002901258.1 or WP_004151585.1 or KPNIH22_RS21310 or WP_002901714.1 or WP_002886990.1 or KPNIH22_RS14205 or WP_002904422.1 or KPNIH22_RS13305 or KPNIH22_RS18025 or WP_004151164.1 or KPNIH22_RS15400 or KPNIH22_RS12455 or WP_004151427.1
   KEGG R07105

38. 4-Hydroxymethylsalicylaldehyde: NAD+ Oxidoreductase
   2-Hydroxy-4-hydroxymethyl-benzaldehyde + Water + Nicotinamide adenine dinucleotide <=> 4-Hydroxymethylsalicylate + 2 proton + Nicotinamide adenine dinucleotide - reduced  (cytoplasm)
   Genes: KPNIH22_RS11055 or WP_002905425.1 or KPNIH22_RS12805 or WP_002913227.1 or WP_002920570.1

39. 1-Hydroxy-2-naphthaldehyde: NAD+ Oxidoreductase
   1-Hydroxy-2-naphthaldehyde + Water + Nicotinamide adenine dinucleotide <=> 1-Hydroxy-2-naphthoate + 2 proton + Nicotinamide adenine dinucleotide - reduced  (cytoplasm)
   Genes: KPNIH22_RS11055 or WP_002913227.1 or WP_002920570.1 or KPNIH22_RS12805 or WP_002905425.1

40. 2-hydroxy-6-oxocyclohexane-1-carbonyl-CoA hydrolase (decyclizing)
   6-Oxo-2-hydroxycyclohexane-1-carboxyl-CoA + Water <=> 3-Hydroxypimelyl-CoA + proton  (cytoplasm)
   Genes: KPNIH22_RS27125 or WP_004151123.1

41. 6-oxocyclohex-1-ene-1-carbonyl-CoA hydrolase (decyclizing)
   6-Ketoxycyclohex-1-ene-1-carboxyl-CoA + 2 Water <=> 3-Hydroxypimelyl-CoA + proton  (cytoplasm)
   Genes: KPNIH22_RS01990

42. 4-hydroxy-5-phenyltetrahydro-1,3-oxazin-2-one:NAD+ oxidoreductase
   4-Hydroxy-5-phenyltetrahydro-1,3-oxazin-2-one + Nicotinamide adenine dinucleotide <=> 5-Phenyl-1,3-oxazinane-2,4-dione + proton + Nicotinamide adenine dinucleotide - reduced  (cytoplasm)
   Genes: KPNIH22_RS13305 or WP_002904422.1 or KPNIH22_RS12455 or KPNIH22_RS15400 or WP_004151164.1 or KPNIH22_RS18025 or WP_004151427.1 or KPNIH22_RS07095 or WP_002901258.1 or WP_004151585.1 or KPNIH22_RS21310 or WP_002886990.1 or KPNIH22_RS14205 or WP_002901714.1

43. 3-Isopropylbut-3-enoyl-CoA thioesterase
   3-Isopropylbut-3-enoyl-CoA + Water <=> 3-Isopropylbut-3-enoic acid + Coenzyme A + 2 proton  (cytoplasm)
   Genes: KPNIH22_RS27125 or WP_004151123.1

44. 4-isopropylbenzoate:oxygen 2,3-oxidoreductase
   proton + Nicotinamide adenine dinucleotide - reduced + O2 + p-Cumate => cis-2,3-Dihydroxy-2,3-dihydro-p-cumate + Nicotinamide adenine dinucleotide  (cytoplasm)
   Genes: KPNIH22_RS06650

45. 4-Isopropenyl-2-oxy-cyclohexanecarboxyl-CoA Hydrolase
   4-Isopropenyl-2-ketocyclohexane-1-carboxyl-CoA + Water <=> 3-Isopropenylpimelyl-CoA + proton  (cytoplasm)
   Genes: KPNIH22_RS01990

46. 2-Ketocyclohexane-1-carboxyl-CoA Hydrolase
   2-Oxocyclohexane-1-carbonyl-CoA + Water <=> 2 proton + Pimeloyl-CoA  (cytoplasm)
   Genes: WP_004151123.1 or KPNIH22_RS27125

47. ATP:5-methyldeoxycytidine-5-phosphate phosphotransferase
   ATP + Deoxy-5-methylcytidylate <=> 5-Methyldeoxycytidine diphosphate + ADP  (cytoplasm)
   Genes: WP_002889306.1

48. 3-Methylsalicylaldehyde: NAD+ Oxidoreductase
   Water + 2-Hydroxy-3-methylbenzaldehyde + Nicotinamide adenine dinucleotide <=> 3-Methylsalicylate + 2 proton + Nicotinamide adenine dinucleotide - reduced  (cytoplasm)
   Genes: KPNIH22_RS11055 or WP_002920570.1 or WP_002913227.1 or KPNIH22_RS12805 or WP_002905425.1

49. narbomycin,reduced ferredoxin:oxygen oxidoreductase (pikromycin-forming)
   proton + Nicotinamide adenine dinucleotide phosphate - reduced + Narbomycin + O2 => Water + Nicotinamide adenine dinucleotide phosphate + Pikromycin  (cytoplasm)
   Genes: WP_004151384.1

50. 1-Naphthaldehyde: NAD+ Oxidoreductase
   1-Naphthaldehyde + Water + Nicotinamide adenine dinucleotide <=> alpha-Naphthoic acid + 2 proton + Nicotinamide adenine dinucleotide - reduced  (cytoplasm)
   Genes: WP_002913227.1 or WP_002920570.1 or WP_002905425.1 or KPNIH22_RS12805 or KPNIH22_RS11055

51. 1-Naphthoate Reductase
   alpha-Naphthoic acid + proton + Nicotinamide adenine dinucleotide - reduced + O2 => cis-1,2-Dihydroxy-1,2-dihydro-8-carboxynaphthalene + Nicotinamide adenine dinucleotide  (cytoplasm)
   Genes: KPNIH22_RS06650

52. 2-Naphthaldehyde: NAD+ Oxidoreductase
   2-Naphthaldehyde + Water + Nicotinamide adenine dinucleotide <=> beta-Naphthoic acid + 2 proton + Nicotinamide adenine dinucleotide - reduced  (cytoplasm)
   Genes: KPNIH22_RS11055 or WP_002920570.1 or WP_002913227.1 or KPNIH22_RS12805 or WP_002905425.1

53. 6-Oxo-2-hydroxy-7-(4-chlorophenyl)-3,8,8-trichloroocta-2E,4E,7E-trienoate hydrolase
   6-Oxo-2-hydroxy-7-(4-chlorophenyl)-3,8,8-trichloroocta-2E,4E,7E- trienoate + Water <=> 2-(4-Chlorophenyl)-3,3-dichloropropenoate + proton + 2-Hydroxy-3-chloropenta-2,4-dienoate  (cytoplasm)
   Genes: KPNIH22_RS01990

54. o-Toluate Reductase
   2-Methylbenzoic acid + proton + Nicotinamide adenine dinucleotide - reduced + O2 => 1,2-Dihydroxy-6-methylcyclohexa-3,5-dienecarboxylate + Nicotinamide adenine dinucleotide  (cytoplasm)
   Genes: KPNIH22_RS06650

55. Penicillin hydrolase
   Water + Penicillin <=> proton + Penicilloic acid  (cytoplasm)
   Genes: KPNIH22_RS00485 or KPNIH22_RS03200 or KPNIH22_RS27270 or KPNIH22_RS18180

56. Penicillin G Hydrolase
   Water + Penicillin G => Benzylpenicilloic acid + proton  (cytoplasm)
   Genes: KPNIH22_RS27270 or KPNIH22_RS18180 or KPNIH22_RS03200 or KPNIH22_RS00485

57. Paraoxon Hydrolase
   Water + Paraoxon <=> 4-nitrophenolate + Diethylphosphoric acid + proton  (cytoplasm)
   Genes: KPNIH22_RS21110 or WP_002923203.1

58. Parathion Hydrolase
   Water + Parathion <=> 4-nitrophenolate + Diethylthiophosphoric acid + proton  (cytoplasm)
   Genes: KPNIH22_RS21110 or WP_002923203.1

59. 2-phenyl-1,3-propanediol monocarbamate:NAD+ oxidoreductase
   2-Phenyl-1,3-propanediol monocarbamate + Nicotinamide adenine dinucleotide <=> 3-Carbamoyl-2-phenylpropionaldehyde + proton + Nicotinamide adenine dinucleotide - reduced  (cytoplasm)
   Genes: KPNIH22_RS12455 or KPNIH22_RS15400 or WP_004151164.1 or KPNIH22_RS18025 or WP_004151427.1 or KPNIH22_RS13305 or WP_002904422.1 or KPNIH22_RS21310 or WP_004151585.1 or KPNIH22_RS14205 or WP_002886990.1 or WP_002901714.1 or KPNIH22_RS07095 or WP_002901258.1

60. Styrene-oxide isomerase
   Styrene oxide <=> phenylacetaldehyde  (cytoplasm)
   Genes: WP_002915711.1

61. Styrene Reductase
   proton + Nicotinamide adenine dinucleotide - reduced + O2 + Styrene => Nicotinamide adenine dinucleotide + Styrene cis-glycol  (cytoplasm)
   Genes: KPNIH22_RS06650

62. 1,2,4-Trichlorobenzene Reductase
   proton + Nicotinamide adenine dinucleotide - reduced + O2 + Trichlorobenzene A => Nicotinamide adenine dinucleotide + 3,4,6-Trichloro-cis-1,2-dihydroxycyclohexa-3,5-diene  (cytoplasm)
   Genes: KPNIH22_RS06650

63. trans-3-Chloro-2-propene-1-ol:NAD+ oxidoreductase
   Nicotinamide adenine dinucleotide + trans-3-Chloro-2-propene-1-ol <=> proton + Nicotinamide adenine dinucleotide - reduced + trans-3-Chloroallyl aldehyde  (cytoplasm)
   Genes: KPNIH22_RS13305 or WP_002904422.1 or KPNIH22_RS12455 or WP_004151164.1 or KPNIH22_RS15400 or KPNIH22_RS18025 or WP_004151427.1 or KPNIH22_RS07095 or WP_002901258.1 or KPNIH22_RS21310 or WP_004151585.1 or WP_002901714.1 or WP_002886990.1 or KPNIH22_RS14205

64. toluene, ferredoxin:oxygen oxidoreductase
   Hydroxymethylbenzene|Phenylcarbinol|Phenylmethanol|Benzenemethanol|alpha-Hydroxytoluene|Benzyl alcohol + Oxidized ferredoxin + Water <=> Reduced ferredoxin + O2 + Toluene  (cytoplasm)
   Genes: WP_004151219.1

65. 6-thioinosine 5-monophosphate:NAD+ oxidoreductase
   6-Thioinosine 5-monophosphate + Water + Nicotinamide adenine dinucleotide <=> 6-Thioxanthine 5-monophosphate + proton + Nicotinamide adenine dinucleotide - reduced  (cytoplasm)
   Genes: WP_004151980.1

66. toluene-4-sulfonate,NADH:oxygen oxidoreductase (3,4-hydroxylating, sulfite-forming)
   Nicotinamide adenine dinucleotide - reduced + O2 + Toluene-4-sulfonate => 4-Methylcatechol + Nicotinamide adenine dinucleotide + Sulfite  (cytoplasm)
   Genes: KPNIH22_RS06650

67. Toluate Reductase
   proton + Nicotinamide adenine dinucleotide phosphate - reduced + O2 + Toluate => cis-1,2-Dihydroxy-4-methylcyclohexa-3,5-diene-1-carboxylate + Nicotinamide adenine dinucleotide phosphate  (cytoplasm)
   Genes: KPNIH22_RS06650

68. ATP:viomycin O-phosphotransferase
   ATP + Viomycin <=> ADP + proton + O-Phosphoviomycin  (cytoplasm)
   Genes: KPNIH22_RS12285 or WP_002884819.1

Subsystem: Xenobiotics metabolism